One carbon pool by folate in an organism or community that the file does not name
Subsystem of FNEB6-bin-2 (celawson87/reverseEcology), a genome-scale metabolic model of an organism or community that the file does not name. It holds 8 reactions and 6 genes.
The model file names no subsystems; reactions are grouped by the subsystem or pathway that their identifiers have in BiGG, VMH, KEGG or MetaCyc, so a group may be only a fragment of its pathway.

reaction | equation | compartment | EC | gene rule | PMID
5-methyltetrahydrofolate:NADP+ oxidoreductase | NADP + 5-Methyltetrahydrofolate <=> NADPH + H+ + 5-10-Methylenetetrahydrofolate | cytosol | 1.5.1.20 | FNEB6-bin-2_CDS_3117 | -
5,10-methylenetetrahydrofolate:NADP+ oxidoreductase | NADP + 5-10-Methylenetetrahydrofolate <=> NADPH + 5-10-Methenyltetrahydrofolate | cytosol | 1.5.1.5 | (FNEB6-bin-2_CDS_2673 or FNEB6-bin-2_CDS_2131) and (FNEB6-bin-2_CDS_2673 or FNEB6-bin-2_CDS_2131) | -
5,10-Methenyltetrahydrofolate 5-hydrolase(decyclizing) | H2O + 5-10-Methenyltetrahydrofolate <=> H+ + 10-Formyltetrahydrofolate | cytosol | 3.5.4.9 | (FNEB6-bin-2_CDS_2131 or FNEB6-bin-2_CDS_2673) and (FNEB6-bin-2_CDS_2673 or FNEB6-bin-2_CDS_2131) | -
rxn03005 | 2 H+ + Tetrahydrofolate + N-Formyl-GAR <=> H2O + 5-10-Methenyltetrahydrofolate + GAR | cytosol | 2.1.2.2 | FNEB6-bin-2_CDS_2671 | -
S Aminomethyldihydrolipoylprotein 6S tetrahydrofolate aminomethyltransferase ammonia forming | H2O + 5-10-Methenyltetrahydrofolate <=> H+ + 5-Formyltetrahydrofolate | cytosol | 2.1.2.10 | FNEB6-bin-2_CDS_2671 | -
5-Formyltetrahydrofolate:L-glutamate N-formiminotransferase | L-Glutamate + 5-Formyltetrahydrofolate <=> H+ + Tetrahydrofolate + N-Formyl-L-glutamate | cytosol | 2.1.2.5 | FNEB6-bin-2_CDS_3287 | -
5-Formyltetrahydrofolate cyclo-ligase (ADP-forming) | ATP + 5-Formyltetrahydrofolate => ADP + Phosphate + 5-10-Methenyltetrahydrofolate | cytosol | 6.3.3.2 | FNEB6-bin-2_CDS_2504 | -
5-methyltetrahydrofolate:NAD+ oxidoreductase | NAD + 5-Methyltetrahydrofolate <=> NADH + H+ + 5-10-Methylenetetrahydrofolate | cytosol | 1.5.1.20 | FNEB6-bin-2_CDS_3117 | -

Genes: FNEB6-bin-2_CDS_3117, FNEB6-bin-2_CDS_2673, FNEB6-bin-2_CDS_2131, FNEB6-bin-2_CDS_3287, FNEB6-bin-2_CDS_2504, FNEB6-bin-2_CDS_2671